# DNA replication - Bdellovibrio sp. NC01
KEGG pathway bdc03030
Organism: Bdellovibrio sp. NC01 (Prokaryotes > Bacteria > Bdellovibrionota > Bdellovibrio)
The steps and any description are KEGG's general ones. This genome's genes are matched to them by orthology.
Class: Genetic Information Processing > Replication and repair

## Genes
- DOE51_10645: DNA polymerase III subunit epsilon [K02342; EC 2.7.7.7]
- DOE51_16035: exonuclease [K02342; EC 2.7.7.7]
- DOE51_18805: 3'-5' exonuclease [K02342; EC 2.7.7.7]
- DOE51_19095: excinuclease ABC subunit C [K02342; EC 2.7.7.7]
- DOE51_09800: DNA polymerase III subunit alpha [K02337; EC 2.7.7.7]
- DOE51_18205: DNA polymerase III subunit gamma/tau [K02343; EC 2.7.7.7]
- DOE51_04920: DNA polymerase III subunit delta' [K02341; EC 2.7.7.7]
- holA (DOE51_06815): DNA polymerase III subunit delta [K02340; EC 2.7.7.7]
- dnaN (DOE51_00010): DNA polymerase III subunit beta [K02338; EC 2.7.7.7]
- DOE51_00200: replicative DNA helicase [K02314; EC 5.6.2.3]
- DOE51_01055: DNA primase [K02316; EC 2.7.7.101]
- DOE51_07410: single-stranded DNA-binding protein [K03111]
- DOE51_10600: ribonuclease HI [K03469; EC 3.1.26.4]
- DOE51_15675: ribonuclease HI [K03469; EC 3.1.26.4]
- DOE51_09985: ribonuclease HII [K03470; EC 3.1.26.4]
- DOE51_03865: DNA polymerase I [K02335; EC 2.7.7.7]
- DOE51_00285: DNA ligase (NAD(+)) LigA [K01972; EC 6.5.1.2]
